Naphthalene degradation in Lacticaseibacillus paracasei subsp. paracasei Lpp123
Subsystem of Lactobacillus paracasei subsp. paracasei Lpp123 (Tjmoutinho/Lactobacillus), a genome-scale metabolic model of Lacticaseibacillus paracasei subsp. paracasei Lpp123. It holds 7 reactions and 3 genes.
The model file names no subsystems; reactions are grouped by the subsystem or pathway that their identifiers have in BiGG, VMH, KEGG or MetaCyc, so a group may be only a fragment of its pathway.

1. rxn04723, EC 1.2.1.-
   H2O + NAD + 3-Methylsalicylaldehyde <=> NADH + 2 H+ + 3-Methylsalicylate  (cytosol)
   Genes: 1256201_._3_._peg_._287

2. (2-naphthyl)methanol:NAD+ oxidoreductase, EC 1.1.1.1
   NAD + (2-Naphthyl)methanol <=> NADH + H+ + 2-Naphthaldehyde  (cytosol)
   Genes: 1256201_._3_._peg_._2684 or 1256201_._3_._peg_._680

3. rxn04737, EC 1.2.1.-
   H2O + NAD + 2-Naphthaldehyde <=> NADH + 2 H+ + 2-Naphthoic acid  (cytosol)
   Genes: 1256201_._3_._peg_._287

4. salicylaldehyde:NAD+ oxidoreductase, EC 1.2.1.-, 1.2.1.65
   H2O + NAD + Salicylaldehyde <=> NADH + 2 H+ + SALC  (cytosol)
   Genes: 1256201_._3_._peg_._287

5. 1-hydroxymethylnaphthalene:NAD+ oxidoreductase, EC 1.1.1.1
   NAD + 1-Naphthalenemethanol <=> NADH + H+ + 1-Naphthaldehyde  (cytosol)
   Genes: 1256201_._3_._peg_._2684 or 1256201_._3_._peg_._680

6. rxn04727, EC 1.2.1.-
   H2O + NAD + 1-Naphthaldehyde <=> NADH + 2 H+ + 1-Naphthoic acid  (cytosol)
   Genes: 1256201_._3_._peg_._287

7. rxn04744, EC 1.2.1.-
   H2O + NAD + 4-Hydroxymethylsalicylaldehyde <=> NADH + 2 H+ + 4-Hydroxymethylsalicylate  (cytosol)
   Genes: 1256201_._3_._peg_._287

Genes: 1256201_._3_._peg_._287, 1256201_._3_._peg_._2684, 1256201_._3_._peg_._680